Lactobacillus jensenii 1153 (Tjmoutinho/Lactobacillus): D-Glutamine and D-glutamate metabolism
Organism: Lactobacillus jensenii 1153
3 reactions and 2 genes.
The model file names no subsystems; reactions are grouped by the subsystem or pathway that their identifiers have in BiGG, VMH, KEGG or MetaCyc, so a group may be only a fragment of its pathway.

1. glutamate racemase (rxn00193_c), EC 5.1.1.3
   L-Glutamate ⇌ D-Glutamate  (cytosol)
   Genes: 440497_._10_._peg_._273

2. UDP-N-acetylmuramoyl-L-alanine:D-glutamate ligase(ADP-forming) (rxn02008_c), EC 6.3.2.9
   ATP + D-Glutamate + UDP-N-acetylmuramoyl-L-alanine → ADP + Phosphate + H+ + UDP-N-acetylmuramoyl-L-alanyl-D-glutamate  (cytosol)
   Genes: 440497_._10_._peg_._600

3. UDP-N-acetylmuramate:L-alanine ligase (ADP-forming) (rxn02286_c), EC 6.3.2.8
   ATP + L-Alanine + UDP-MurNAc → ADP + Phosphate + H+ + UDP-N-acetylmuramoyl-L-alanine  (cytosol)

Genes: 440497_._10_._peg_._600, 440497_._10_._peg_._273